One subsystem of 851.301 (emmamglass/PATHGENN), a genome-scale metabolic model of Fusobacterium nucleatum: 11 reactions and 9 genes.
The model file names no subsystems; reactions are grouped by the subsystem or pathway that their identifiers have in BiGG, VMH, KEGG or MetaCyc, so a group may be only a fragment of its pathway.
The model names genes by KEGG entries, such as fnc:HMPREF0946_02071. These are probably homologs, not this organism's own genes.

1. 2-C-methyl-D-erythritol 2,4-cyclodiphosphate synthase, EC 4.6.1.12
   2-C-methyl-D-erythritol2-4-cyclodiphosphate + CMP -> 2-phospho-4--cytidine5-diphospho-2-C-methyl-D-erythritol  (cytosol)
   Genes: fnc:HMPREF0946_02071

2. Cdp-Me Kinase, EC 2.7.1.148
   4--cytidine5-diphospho-2-C-methyl-D-erythritol + ATP <-> ADP + H+ + 2-phospho-4--cytidine5-diphospho-2-C-methyl-D-erythritol  (cytosol)
   Genes: fnu:FN0021

3. (E)-4-hydroxy-3-methylbut-2-en-1-yl-diphosphate:oxidized ferredoxin, EC 1.17.7.1
   2 H+ + 2-C-methyl-D-erythritol2-4-cyclodiphosphate + 2 Reducedferredoxin <-> 1-Hydroxy-2-methyl-2-butenyl 4-diphosphate + H2O + 2 Oxidizedferredoxin  (cytosol)
   Genes: fhw:RN87_05420

4. (E)-4-hydroxy-3-methylbut-2-en-1-yl diphosphate reductase, EC 1.17.1.2
   NADH + H+ + 1-Hydroxy-2-methyl-2-butenyl 4-diphosphate -> H2O + NAD + DMAPP  (cytosol)
   Genes: fus:HMPREF0409_02068

5. (2E,6E)-farnesyl diphosphate synthetase, EC 2.5.1.1
   DMAPP + Isopentenyldiphosphate -> PPi + H+ + Geranyldiphosphate  (cytosol)
   Genes: fhw:RN87_10695

6. (2E,6E)-farnesyl diphosphate synthase, EC 2.5.1.10
   Geranyldiphosphate + Isopentenyldiphosphate -> PPi + H+ + Farnesyldiphosphate  (cytosol)
   Genes: fhw:RN87_10695

7. Heppp Synthase, EC 2.5.1.30
   4 Isopentenyldiphosphate + Farnesyldiphosphate -> all-trans-Heptaprenyl diphosphate + 4 PPi + 4 H+  (cytosol)
   Genes: sth:STH903 or fhw:RN87_09915

8. Trans,Trans-Farnesyl-Diphosphate:Isopentenyl-Diphosphate Farnesyltranstransferase, EC 2.5.1.29
   Isopentenyldiphosphate + Farnesyldiphosphate -> Geranylgeranyl diphosphate + PPi + H+  (cytosol)
   Genes: fhw:RN87_10695

9. (E)-4-hydroxy-3-methylbut-2-en-1-yl diphosphate reductase, EC 1.17.1.2
   NADPH + H+ + 1-Hydroxy-2-methyl-2-butenyl 4-diphosphate -> H2O + NADP + Isopentenyldiphosphate  (cytosol)
   Genes: fus:HMPREF0409_02068

10. Di-Trans,Poly-Cis-Decaprenyl-Diphosphate:Isopentenyl-Diphosphate, EC 2.5.1.31
   trans,trans,cis-Geranylgeranyl diphosphate + 7 Isopentenyldiphosphate -> Bactoprenyl diphosphate + 7 PPi + 7 H+  (cytosol)
   Genes: fnc:HMPREF0946_00785

11. 1-Deoxy-D-xylulose-5-phosphate isomeroreductase, EC 1.1.1.267
   2-C-methyl-D-erythritol4-phosphate + NADP <-> NADPH + H+ + 1-deoxy-D-xylulose5-phosphate  (cytosol)
   Genes: fhw:RN87_10680

Subsystem: Terpenoid backbone biosynthesis